AGORA2 Bacillus cereus Rock3 29: N-glycan degradation
Organism: Bacillus cereus Rock3 29
5 reactions and 6 genes.

1. CMP-N-acetylneuraminate:alpha-N-acetylneuraminyl-2,3-beta-D-galactoside alpha-2,8-N-acetylneuraminyltransferase
   CMP-N-acetyl-beta-neuraminate(2-) + alpha-N-acetylneuraminosyl-(2->3)-beta-D-galactosyl-(1->4)-beta-D-glucosylceramide(1-) <=> CMP + GD3 + proton  (cytosol)
   Genes: BCERE0020_RS19605

2. CMP-N-acetylneuraminate:alpha-N-acetylneuraminyl-2,3-beta-D-galactoside alpha-2,8-N-acetylneuraminyltransferase
   alpha-N-Acetylneuraminyl-2,3-beta-D-galactosyl-R + CMP-N-acetyl-beta-neuraminate(2-) <=> alpha-N-Acetylneuraminyl-2,8-alpha-N-acetylneuraminyl-2,3-beta-D- galactosyl-R + CMP + proton  (cytosol)
   Genes: BCERE0020_RS19605

3. Acylneuraminyl hydrolase
   N-acetylneuraminate + GT1b <=> GQ1 + Water  (cytosol)
   Genes: BCERE0020_RS04355 or BCERE0020_RS13760

4. Acylneuraminyl hydrolase
   N-acetylneuraminate + D-galactosyl-N-acylsphingosine + proton <=> N-Acetylneuraminyl-Galactosylceramide + Water  (cytosol)
   Genes: BCERE0020_RS13760 or BCERE0020_RS04355

5. D-Galactosyl-N-acetyl-D-galactosaminyl-(N-acetylneuraminyl)-D- galactosyl-D-glucosylceramide galactohydrolase
   ganglioside GM1 + Water <=> N-Acetyl-D-galactosaminyl-1,4-beta-N-acetylneuraminyl-2,3-alpha-D- galactosyl-1,4-beta-D-glucosylceramide + D-Galactose  (cytosol)
   Genes: BCERE0020_RS09795 or BCERE0020_RS01315 or BCERE0020_RS27420